Cationic antimicrobial peptide (CAMP) resistance - Halobacterium sp. BOL4-2
KEGG pathway habo01503
Organism: Halobacterium sp. BOL4-2 (Prokaryotes > Archaea > Methanobacteriota > Halobacterium)
Projected from a reference pathway through KEGG orthologs, so not all of it need apply to this organism.
Only part of this genome's gene assignments is listed here.
Class: Human Diseases > Drug resistance: antimicrobial

Genes
  JRZ79_07445: peptidylprolyl isomerase [K03767; EC 5.2.1.8]
  JRZ79_00830: trypsin-like peptidase domain-containing protein [K04771; EC 3.4.21.107]
